blankName (saracardoso/Metabolic_Models): Aminoacyl-tRNA biosynthesis
Organism: Homo sapiens
20 reactions and 20 genes.

- ATP + tRNA(tyr) + tyrosine => AMP + L-tyrosyl-tRNA(tyr) + PPi in the cytosol. MAR05130 (EC 6.1.1.1), encoded by YARS1.
- alanine + ATP + tRNA(ala) => AMP + L-alanyl-tRNA(ala) + PPi in the cytosol. MAR05131 (EC 6.1.1.7), encoded by AARS1.
- arginine + ATP + tRNA(arg) => AMP + L-arginyl-tRNA(arg) + PPi in the cytosol. MAR05132 (EC 6.1.1.19), encoded by RARS1.
- asparagine + ATP + tRNA(asn) => AMP + L-asparaginyl-tRNA(asn) + PPi in the cytosol. MAR05133 (EC 6.1.1.22), encoded by NARS1.
- aspartate + ATP + tRNA(asp) => AMP + L-aspartyl-tRNA(asp) + PPi in the cytosol. MAR05134 (EC 6.1.1.12), encoded by DARS1.
- ATP + cysteine + tRNA(cys) => AMP + L-cysteinyl-tRNA(cys) + PPi in the cytosol. MAR05135 (EC 6.1.1.16), encoded by CARS1.
- ATP + glutamine + tRNA(gln) => AMP + L-glutaminyl-tRNA(gln) + PPi in the cytosol. MAR05136 (EC 6.1.1.18), encoded by QARS1.
- ATP + glutamate + tRNA(glu) => AMP + L-glutamyl-tRNA(glu) + PPi in the cytosol. MAR05137 (EC 6.1.1.17), encoded by EPRS1.
- ATP + glycine + tRNA(gly) => AMP + glycyl-tRNA(gly) + PPi in the cytosol. MAR05138 (EC 6.1.1.14), encoded by GARS1.
- ATP + histidine + tRNA(his) => AMP + L-histidyl-tRNA(his) + PPi in the cytosol. MAR05139 (EC 6.1.1.21), encoded by HARS1.
- ATP + isoleucine + tRNA(ile) => AMP + L-isoleucyl-tRNA(ile) + PPi in the cytosol. MAR05140 (EC 6.1.1.5), encoded by IARS1.
- ATP + leucine + tRNA(leu) => AMP + L-leucyl-tRNA(leu) + PPi in the cytosol. MAR05141 (EC 6.1.1.4), encoded by LARS1.
- ATP + lysine + tRNA(lys) => AMP + L-lysyl-tRNA(lys) + PPi in the cytosol. MAR05142 (EC 6.1.1.6), encoded by KARS1.
- ATP + methionine + tRNA(met) => AMP + L-methionyl-tRNA(met) + PPi in the cytosol. MAR05143 (EC 6.1.1.10), encoded by MARS1.
- ATP + phenylalanine + tRNA(phe) => AMP + L-phenylalanyl-tRNA(phe) + PPi in the cytosol. MAR05145 (EC 6.1.1.20), encoded by FARSB and FARSA.
- ATP + proline + tRNA(pro) => AMP + L-prolyl-tRNA(pro) + PPi in the cytosol. MAR05146 (EC 6.1.1.15), encoded by EPRS1.
- ATP + serine + tRNA(ser) => AMP + L-seryl-tRNA(ser) + PPi in the cytosol. MAR05147 (EC 6.1.1.11), encoded by SARS1.
- ATP + threonine + tRNA(thr) => AMP + L-threonyl-tRNA(thr) + PPi in the cytosol. MAR05148 (EC 6.1.1.3), encoded by TARS1.
- ATP + tRNA(trp) + tryptophan => AMP + L-tryptophanyl-tRNA(trp) + PPi in the cytosol. MAR05149 (EC 6.1.1.2), encoded by WARS1.
- ATP + tRNA(val) + valine => AMP + L-valyl-tRNA(val) + PPi in the cytosol. MAR05150 (EC 6.1.1.9), encoded by VARS1.